Fatty acid biosynthesis in Shouchella clausii KSM-K16
Subsystem of KBase model GCF_000009825.1, a genome-scale metabolic model of Shouchella clausii KSM-K16. It holds 35 reactions and 17 genes.
The model file names no subsystems; reactions are grouped by the subsystem or pathway that their identifiers have in BiGG, VMH, KEGG or MetaCyc, so a group may be only a fragment of its pathway.

- NADPH + 2 H+ + But-2-enoyl-[acyl-carrier protein] -> NADP + Butyryl-ACP in the cytosol. Butyryl-[acyl-carrier protein]:malonyl-CoA C-acyltransferase(decarboxylating, oxoacyl- and enoyl-reducing and thioester-hydrolysing) (EC 1.3.1.10), encoded by ABC_RS06875. KEGG R04430.
- Butyryl-ACP + Malonyl-acyl-carrierprotein- -> CO2 + 3-Oxohexanoyl-[acp] + ACP in the cytosol. butyryl-[acyl-carrier protein]:malonyl-[acyl-carrier-protein] C-acyltransferase (decarboxylating) (EC 2.3.1.179, 2.3.1.180, 2.3.1.41), encoded by ABC_RS13285 and ABC_RS13280. KEGG R04952.
- NADP + D-3-Hydroxyhexanoyl-[acp] <-> NADPH + 3-Oxohexanoyl-[acp] in the cytosol. (3R)-3-Hydroxyhexanoyl-[acyl-carrier-protein]:NADP+ oxidoreductase (EC 1.1.1.100, 2.3.1.85, 2.3.1.86), encoded by ABC_RS19455 and ABC_RS18295 and ABC_RS02020 and ABC_RS14235 and ABC_RS11980. KEGG R04953.
- CoA + H+ + hexadecanoyl-acp <-> Palmitoyl-CoA + ACP in the cytosol. [Acyl-carrier-protein] acetyltransferase, encoded by ABC_RS11985.
- H+ + Malonyl-CoA + ACP <-> CoA + Malonyl-acyl-carrierprotein- in the cytosol. Malonyl-CoA:[acyl-carrier-protein] S-malonyltransferase (EC 2.3.1.39, 2.3.1.85, 2.3.1.86), encoded by ABC_RS11985. KEGG R01626.
- H+ + Hexanoyl-ACP + Malonyl-acyl-carrierprotein- -> CO2 + 3-oxooctanoyl-acp + ACP in the cytosol. hexanoyl-[acyl-carrier protein]:malonyl-[acyl-carrier-protein] C-acyltransferase (decarboxylating) (EC 2.3.1.179, 2.3.1.180, 2.3.1.41), encoded by ABC_RS13285 and ABC_RS13280. KEGG R04957.
- NADP + (R)-3-Hydroxyoctanoyl-[acyl-carrier protein] <-> NADPH + H+ + 3-oxooctanoyl-acp in the cytosol. (3R)-3-Hydroxyoctanoyl-[acyl-carrier-protein]:NADP+ oxidoreductase (EC 1.1.1.100, 2.3.1.85, 2.3.1.86), encoded by ABC_RS19455 and ABC_RS18295 and ABC_RS02020 and ABC_RS14235 and ABC_RS11980. KEGG R04536.
- Acetyl-CoA + ACP <-> CoA + Acetyl-ACP in the cytosol. acetyl-CoA:[acyl-carrier-protein] S-acetyltransferase (EC 2.3.1.179, 2.3.1.180, 2.3.1.38), encoded by ABC_RS13285 and ABC_RS13280. KEGG R01624.
- Malonyl-acyl-carrierprotein- + Acetyl-ACP -> CO2 + Acetoacetyl-ACP + ACP in the cytosol. Acyl-[acyl-carrier-protein]:malonyl-[acyl-carrier-protein] C-acyltransferase (decarboxylating) (EC 2.3.1.179, 2.3.1.180, 2.3.1.41), encoded by ABC_RS13285 and ABC_RS13280. KEGG R04355.
- NADP + (R)-3-Hydroxybutanoyl-[acyl-carrier protein] <-> NADPH + Acetoacetyl-ACP in the cytosol. (3R)-3-Hydroxybutanoyl-[acyl-carrier protein]:NADP+ oxidoreductase (EC 1.1.1.100, 2.3.1.85, 2.3.1.86), encoded by ABC_RS19455 and ABC_RS18295 and ABC_RS02020 and ABC_RS14235 and ABC_RS11980. KEGG R04533.
- Decanoyl-ACP + Malonyl-acyl-carrierprotein- -> CO2 + 3-oxododecanoyl-acp + ACP in the cytosol. Decanoyl-[acyl-carrier protein]:malonyl-[acyl-carrier-protein] C-acyltransferase (decarboxylating) (EC 2.3.1.179, 2.3.1.180, 2.3.1.41), encoded by ABC_RS13285 and ABC_RS13280. KEGG R04963.
- NADP + D-3-Hydroxydodecanoyl-[acp] <-> NADPH + 3-oxododecanoyl-acp in the cytosol. (3R)-3-Hydroxydodecanoyl-[acyl-carrier-protein]:NADP+ oxidoreductase (EC 1.1.1.100, 2.3.1.85, 2.3.1.86), encoded by ABC_RS19455 and ABC_RS18295 and ABC_RS02020 and ABC_RS14235 and ABC_RS11980. KEGG R04964.
- Dodecanoyl-ACP + Malonyl-acyl-carrierprotein- -> CO2 + 3-oxotetradecanoyl-acp + ACP in the cytosol. dodecanoyl-[acyl-carrier-protein]:malonyl-[acyl-carrier-protein] C-acyltransferase (decarboxylating) (EC 2.3.1.179, 2.3.1.180, 2.3.1.41), encoded by ABC_RS13285 and ABC_RS13280. KEGG R04726.
- NADP + HMA <-> NADPH + 3-oxotetradecanoyl-acp in the cytosol. (3R)-3-Hydroxytetradecanoyl-[acyl-carrier-protein]:NADP+ oxidoreductase (EC 1.1.1.100, 2.3.1.85, 2.3.1.86), encoded by ABC_RS19455 and ABC_RS18295 and ABC_RS02020 and ABC_RS14235 and ABC_RS11980. KEGG R04566.
- Myristoyl-ACP + Malonyl-acyl-carrierprotein- -> CO2 + 3-oxohexadecanoyl-acp + ACP in the cytosol. Tetradecanoyl-[acyl-carrier protein]:malonyl-[acyl-carrier-protein] C-acyltransferase (decarboxylating) (EC 2.3.1.179, 2.3.1.180, 2.3.1.41), encoded by ABC_RS13285 and ABC_RS13280. KEGG R04968.
- NADP + R-3-hydroxypalmitoyl-acyl-carrierprotein- <-> NADPH + 3-oxohexadecanoyl-acp in the cytosol. (3R)-3-Hydroxypalmitoyl-[acyl-carrier-protein]:NADP+ oxidoreductase (EC 1.1.1.100, 2.3.1.85, 2.3.1.86), encoded by ABC_RS19455 and ABC_RS18295 and ABC_RS02020 and ABC_RS14235 and ABC_RS11980. KEGG R04543.
- Octanoyl-ACP + Malonyl-acyl-carrierprotein- -> CO2 + 3-oxodecanoyl-acp + ACP in the cytosol. Octanoyl-[acyl-carrier protein]:malonyl-[acyl-carrier-protein] C-acyltransferase (decarboxylating) (EC 2.3.1.179, 2.3.1.180, 2.3.1.41), encoded by ABC_RS13285 and ABC_RS13280. KEGG R04960.
- NADP + (R)-3-Hydroxydecanoyl-[acyl-carrier protein] <-> NADPH + H+ + 3-oxodecanoyl-acp in the cytosol. (3R)-3-Hydroxydecanoyl-[acyl-carrier-protein]:NADP+ oxidoreductase (EC 1.1.1.100, 2.3.1.85, 2.3.1.86), encoded by ABC_RS19455 and ABC_RS18295 and ABC_RS02020 and ABC_RS14235 and ABC_RS11980. KEGG R04534.
- ATP + H2CO3 + Holo-[carboxylase] <-> ADP + Phosphate + H+ + Carboxybiotin-carboxyl-carrier protein in the cytosol. biotin-carboxyl-carrier-protein:carbon-dioxide ligase (ADP-forming) (EC 6.3.4.14), encoded by ABC_RS12840 and ABC_RS10800 and ABC_RS12835. KEGG R04385.
- NADH + 2 H+ + (2E)-Dodecenoyl-[acp] -> NAD + Dodecanoyl-ACP in the cytosol. Dodecanoyl-[acyl-carrier protein]:malonyl-CoA C-acyltransferase(decarboxylating, oxoacyl- and enoyl-reducing) (EC 1.3.1.9, 2.3.1.86), encoded by ABC_RS13130. KEGG R04724.
- NADPH + 2 H+ + (2E)-Tetradecenoyl-[acp] -> NADP + Myristoyl-ACP in the cytosol. Tetradecanoyl-[acyl-carrier protein]:malonyl-CoA C-acyltransferase(decarboxylating, oxoacyl- and enoyl-reducing and thioester-hydrolysing) (EC 1.3.1.10, 2.3.1.85), encoded by ABC_RS06875. KEGG R04967.
- NADH + 2 H+ + (2E)-Decenoyl-[acp] -> NAD + Decanoyl-ACP in the cytosol. Decanoyl-[acyl-carrier protein]:malonyl-CoA C-acyltransferase(decarboxylating, oxoacyl- and enoyl-reducing) (EC 1.3.1.9, 2.3.1.86), encoded by ABC_RS13130. KEGG R04961.
- NADPH + 2 H+ + (2E)-Decenoyl-[acp] -> NADP + Decanoyl-ACP in the cytosol. Decanoyl-[acyl-carrier protein]:malonyl-CoA C-acyltransferase(decarboxylating, oxoacyl- and enoyl-reducing and thioester-hydrolysing) (EC 1.3.1.10, 2.3.1.85), encoded by ABC_RS06875. KEGG R04962.
- NADH + 2 H+ + But-2-enoyl-[acyl-carrier protein] -> NAD + Butyryl-ACP in the cytosol. Butyryl-[acyl-carrier protein]:malonyl-CoA C-acyltransferase(decarboxylating, oxoacyl- and enoyl-reducing) (EC 1.3.1.9, 2.3.1.86), encoded by ABC_RS13130. KEGG R04429.
- NADH + H+ + (2E)-Octadecenoyl-[acp] <-> NAD + Stearoyl-[acyl-carrier protein] in the cytosol. rxn07579 (EC 1.3.1.-, 1.3.1.9), encoded by ABC_RS13130. KEGG R07765.
- ATP + CoA + hexadecenoate -> PPi + AMP + Hexadecenoyl-CoA in the cytosol. fatty-acid--CoA ligase (hexadecenoate), peroxisomal, encoded by ABC_RS01900 and ABC_RS03135 and ABC_RS13920 and ABC_RS18720.
- NADPH + H+ + (2E)-Hexenoyl-[acp] -> NADP + Hexanoyl-ACP in the cytosol. Hexanoyl-[acyl-carrier protein]:oxoacyl- and enoyl-reducing and thioester-hydrolysing) (EC 1.3.1.10, 1.3.1.39, 2.3.1.85), encoded by ABC_RS06875. KEGG R04956.
- NADH + H+ + (2E)-Octenoyl-[acp] -> NAD + Octanoyl-ACP in the cytosol. Octanoyl-[acyl-carrier protein]:malonyl-CoA C-acyltransferase(decarboxylating, oxoacyl- and enoyl-reducing) (EC 1.3.1.9, 2.3.1.86), encoded by ABC_RS13130. KEGG R04958.
- ATP + CoA + Palmitate -> PPi + AMP + H+ + Palmitoyl-CoA in the cytosol. Palmitate:CoA ligase (AMP-forming) (EC 6.2.1.3), encoded by ABC_RS01900 and ABC_RS03135 and ABC_RS13920 and ABC_RS18720. KEGG R01280.
- NADPH + H+ + (2E)-Hexadecenoyl-[acp] -> NADP + hexadecanoyl-acp in the cytosol. Hexadecanoyl-[acyl-carrier protein:malonyl-CoA C-acyltransferase(decarboxylating, oxoacyl- and enoyl-reducing and thioester-hydrolysing) (EC 1.3.1.10, 2.3.1.85), encoded by ABC_RS06875. KEGG R04970.
- NADPH + 2 H+ + (2E)-Dodecenoyl-[acp] -> NADP + Dodecanoyl-ACP in the cytosol. Dodecanoyl-[acyl-carrier protein]: malonyl-CoA C-acyltransferase(decarboxylating, oxoacyl- and enoyl-reducing and thioester-hydrolysing) (EC 1.3.1.10, 1.3.1.39, 2.3.1.85), encoded by ABC_RS06875. KEGG R04725.
- NADH + H+ + (2E)-Hexadecenoyl-[acp] -> NAD + hexadecanoyl-acp in the cytosol. Hexadecanoyl-[acyl-carrier protein]:malonyl-CoA C-acyltransferase(decarboxylating, oxoacyl- and enoyl-reducing) (EC 1.3.1.9, 2.3.1.86), encoded by ABC_RS13130. KEGG R04969.
- NADH + 2 H+ + (2E)-Tetradecenoyl-[acp] -> NAD + Myristoyl-ACP in the cytosol. Tetradecanoyl-[acyl-carrier protein]:malonyl-CoA C-acyltransferase(decarboxylating, oxoacyl- and enoyl-reducing) (EC 1.3.1.9, 2.3.1.86), encoded by ABC_RS13130. KEGG R04966.
- NADPH + H+ + (2E)-Octenoyl-[acp] -> NADP + Octanoyl-ACP in the cytosol. Octanoyl-[acyl-carrier protein]:malonyl-CoA C-acyltransferase(decarboxylating, oxoacyl- and enoyl-reducing and thioester-hydrolysing) (EC 1.3.1.10, 1.3.1.39, 2.3.1.85), encoded by ABC_RS06875. KEGG R04959.
- NADH + H+ + (2E)-Hexenoyl-[acp] -> NAD + Hexanoyl-ACP in the cytosol. Hexanoyl-[acyl-carrier protein]:malonyl-CoA C-acyltransferase(decarboxylating, oxoacyl- and enoyl-reducing) (EC 1.3.1.9, 2.3.1.86), encoded by ABC_RS13130. KEGG R04955.